filtered-Reactions.tbl (DriesClose/Validation-PaRMMoSaHN): brassinolide biosynthesis II
Organism: an organism or community that the file does not name
8 reactions and 2 genes.

1. 5alpha-pregnane-3,20-dione:NADP+ 5-oxidoreductase (rxn01583_c0), EC 1.3.1.22, 1.3.1.4, 1.3.1.30
   H+ + NADPH + Progesterone → NADP + 5alpha-Pregnane-3,20-dione  (cytosol)
   Genes: KDHFCO_06800

2. 5alpha-cholestan-3-one:NADP+ delta4-oxidoreductase (rxn01901_c0), EC 1.3.1.22, 1.3.1.4, 1.3.1.30
   H+ + NADPH + Cholestenone → NADP + 5alpha-Cholestan-3-one  (cytosol)
   Genes: KDHFCO_06800

3. 4,5alpha-dihydrocortisone:NADP+ delta4-oxidoreductase (rxn02069_c0), EC 1.3.1.22, 1.3.1.4, 1.3.1.30
   H+ + NADPH + Cortisone → NADP + 4,5alpha-Dihydrocortisone  (cytosol)
   Genes: KDHFCO_06800

4. 5alpha-Dihydrodeoxycorticosterone:NADP+ 5-oxidoreductase (rxn14322_c0), EC 1.3.1.22, 1.3.1.4, 1.3.1.30
   H+ + NADPH + DOC → NADP + Allopregnane-21-ol-3,20-dione  (cytosol)
   Genes: KDHFCO_06800

5. 3beta-hydroxycholanate 3-dehydrogenase (NAD+) forming isoLCA (rxn41954_c0), EC 1.1.1.357
   NAD + Isolithocholate ⇌ H+ + NADH + 3-Oxo-5beta-cholanate  (cytosol)
   Genes: KDHFCO_09150

6. 3beta-hydroxycholanate 3-dehydrogenase (NADP+) forming isoLCA (rxn42689_c0), EC 1.1.1.357
   NADP + Isolithocholate ⇌ H+ + NADPH + 3-Oxo-5beta-cholanate  (cytosol)
   Genes: KDHFCO_09150

7. 3beta-hydroxycholanate 3-dehydrogenase (NAD+) forming isoDCA (rxn42927_c0), EC 1.1.1.357
   NAD + 3beta,12alpha-dihydroxy-5beta-cholan-24-oate ⇌ H+ + NADH + (5beta,12alpha)-12-hydroxy-3-oxocholan-24-oate  (cytosol)
   Genes: KDHFCO_09150

8. 3beta-hydroxycholanate 3-dehydrogenase (NADP+) forming isoDCA (rxn48035_c0), EC 1.1.1.357
   NADP + 3beta,12alpha-dihydroxy-5beta-cholan-24-oate ⇌ H+ + NADPH + (5beta,12alpha)-12-hydroxy-3-oxocholan-24-oate  (cytosol)
   Genes: KDHFCO_09150

Genes: KDHFCO_06800, KDHFCO_09150